Limonene and pinene degradation in Roseburia sp. CAG:197 (metagenomic species pangenome msp_0169)
Subsystem of Gut microbiome atlas model msp_0169, a genome-scale metabolic model of Roseburia sp. CAG:197 (metagenomic species pangenome msp_0169). It holds 3 reactions.
The model file names no subsystems; reactions are grouped by the subsystem or pathway that their identifiers have in BiGG, VMH, KEGG or MetaCyc, so a group may be only a fragment of its pathway.

1. cis-2-Methyl-5-isopropylhexa-2,5-dienoyl-CoA hydro-lyase, EC 4.2.1.17
   H2O + cis-2-Methyl-5-isopropylhexa-2,5-dienoyl-CoA ⇌ 3-Hydroxy-2,6-dimethyl-5-methylene-heptanoyl-CoA  (cytosol)

2. trans-2-Methyl-5-isopropylhexa-2,5-dienoyl-CoA hydro-lyase, EC 4.2.1.17
   H2O + trans-2-Methyl-5-isopropylhexa-2,5-dienoyl-CoA ⇌ 3-Hydroxy-2,6-dimethyl-5-methylene-heptanoyl-CoA  (cytosol)

3. 4-isopropenyl-7-methyloxepan-2-one lactonohydrolase, EC 3.1.1.83
   H2O + (4S,7R)-4-Isopropenyl-7-methyl-2-oxo-oxepanone → (3S)-6-Hydroxy-3-isopropenyl-heptanoate  (cytosol)